Lipopolysaccharide Biosynthesis / Recycling in Modestobacter italicus
Subsystem of KBase model GCF_000306785.1, a genome-scale metabolic model of Modestobacter italicus. It holds 10 reactions.
The model file names no subsystems; reactions are grouped by the subsystem or pathway that their identifiers have in BiGG, VMH, KEGG or MetaCyc, so a group may be only a fragment of its pathway.

1. LPS heptose kinase I (LPS core synthesis) (rxn08708_c0)
   ATP + heptosyl-heptosyl-kdo2-lipidA -> ADP + 4 H+ + phospho-heptosyl-heptosyl-kdo2-lipidA  (cytosol)

2. heptosyltransferase III (LPS core synthesis) (rxn08712_c0)
   ADP-L-glycero-D-manno-heptose + phospho-heptosyl-heptosyl-kdo2-lipidA -> ADP + heptosyl-phospho-heptosyl-heptosyl-kdo2-lipidA  (cytosol)

3. LPS heptose kinase II (LPS core synthesis) (rxn08709_c0)
   ATP + heptosyl-phospho-heptosyl-heptosyl-kdo2-lipidA -> ADP + H+ + phospho-heptosyl-phospho-heptosyl-heptosyl-kdo2-lipidA  (cytosol)

4. 3-deoxy-D-manno-octulosonic acid transferase III (LPS core biosynthesis) (rxn08954_c0)
   CMP-KDO + phospho-heptosyl-phospho-heptosyl-heptosyl-kdo2-lipidA -> CMP + H+ + kdo-phospho-heptosyl-phospho-heptosyl-heptosyl-kdo2-lipidA  (cytosol)

5. rhamnosyltransferase I (LPS core biosynthesis) (rxn09225_c0)
   4 H+ + dTDP-rhamnose + kdo-phospho-heptosyl-phospho-heptosyl-heptosyl-kdo2-lipidA -> dTDP + inner core oligosaccharide lipid A  (cytosol)

6. glucosyltransferase I (LPS core synthesis) (rxn08618_c0)
   UDP-glucose + inner core oligosaccharide lipid A -> UDP + 4 H+ + glucosyl-inner core oligosaccharide lipid A  (cytosol)

7. galactosyltransferase I (LPS core synthesis) (rxn08583_c0)
   UDP-glucose + glucosyl-inner core oligosaccharide lipid A -> UDP + galactosyl-glucosyl-inner core oligosaccharide lipid A  (cytosol)

8. glucosyltransferase II (LPS core synthesis) (rxn08619_c0)
   UDP-glucose + galactosyl-glucosyl-inner core oligosaccharide lipid A -> UDP + glucosyl-galactosyl-glucosyl-inner core oligosaccharide lipid A  (cytosol)

9. glucosyltransferase III (LPS core synthesis) (rxn08620_c0)
   UDP-glucose + glucosyl-galactosyl-glucosyl-inner core oligosaccharide lipid A -> UDP + glucosyl-glucosyl-galactosyl-glucosyl-inner core oligosaccharide lipid A  (cytosol)

10. heptosyltransferase IV (LPS core synthesis) (rxn08713_c0)
   ADP-L-glycero-D-manno-heptose + glucosyl-glucosyl-galactosyl-glucosyl-inner core oligosaccharide lipid A -> ADP + core oligosaccharide lipid A  (cytosol)